EMBL GEMs Didymococcus colitermitum TAV2: Galactose metabolism
Organism: Didymococcus colitermitum TAV2
4 reactions and 2 genes.
The model file names no subsystems; reactions are grouped by the subsystem or pathway that their identifiers have in BiGG, VMH, KEGG or MetaCyc, so a group may be only a fragment of its pathway.

1. Galactose 1 phosphate uridylyltransferase, EC 2.7.7.64
   Alpha-D-Galactose 1-phosphate + H+ + UTP ⇌ Diphosphate + UDPgalactose  (cytosol)

2. Raffinose galactohydrolase, EC 3.2.1.22
   H2O + Raffinose → D-Galactose + Sucrose  (cytosol)
   Genes: WP_081722126.1

3. Beta-glucuronidase (tryptophanyl)
   H2O + Tryptophanyl-beta-D-glucuronide → D-Glucuronate + H+ + L-Tryptophan  (cytosol)
   Genes: WP_043587898.1

4. Glucuronosyltransferase (tryptophanyl)
   L-Tryptophan + UDP-D-glucuronate ⇌ UDP + Tryptophanyl-beta-D-glucuronide  (cytosol)